Lactobacillus delbrueckii strain Lacto_22L (Tjmoutinho/Lactobacillus): Porphyrin and chlorophyll metabolism
Organism: Lactobacillus delbrueckii
16 reactions and 2 genes.
The model file names no subsystems; reactions are grouped by the subsystem or pathway that their identifiers have in BiGG, VMH, KEGG or MetaCyc, so a group may be only a fragment of its pathway.

reaction | equation | compartment | EC | gene rule | PMID
cobyrinate:L-glutamine amido-ligase (ADP-forming) | 2 H2O + 2 ATP + 2 L-Glutamine + Cobyrinate <=> 2 ADP + 2 Phosphate + 2 L-Glutamate + 2 H+ + Cob(II)yrinate diamide | cytosol | 6.3.5.11 | 1584_._14_._peg_._2021 | -
L-Glutamate:tRNA(Glu) ligase (AMP-forming) | ATP + L-Glutamate + tRNA-Glu => PPi + AMP + H+ + L-Glutamyl-tRNA-Glu | cytosol | 6.1.1.17, 6.1.1.24 | 1584_._14_._peg_._646 | -
protoheme ferro-lyase (protoporphyrin-forming) | Heme + 2 H+ => Protoporphyrin + Fe2+ | cytosol | 4.99.1.1 | - | -
Protoporphyrinogen-IX:oxygen oxidoreductase | 6 H2O + 2 Protoporphyrin => 3 O2 + 2 ProtoporphyrinogenIX | cytosol | 1.3.3.4 | - | -
Coproporphyrinogen:oxygen oxidoreductase(decarboxylating) | 2 H2O + 2 CO2 + ProtoporphyrinogenIX => O2 + 2 H+ + CoproporphyrinogenIII | cytosol | 1.3.3.3 | - | -
Uroporphyrinogen-III carboxy-lyase | 4 CO2 + CoproporphyrinogenIII => 4 H+ + UroporphyrinogenIII | cytosol | 4.1.1.37 | - | -
S-Adenosyl-L-methionine:uroporphyrin-III C-methyltransferase | 2 S-Adenosyl-L-methionine + UroporphyrinogenIII => 2 S-Adenosyl-homocysteine + H+ + Precorrin 2 | cytosol | 2.1.1.107 | - | -
S-Adenosyl-L-methionine:uroporphyrin-III C-methyltransferase | NAD + Precorrin 2 => NADH + 2 H+ + Sirohydrochlorin | cytosol | 1.3.1.76 | - | -
S-Adenosyl-L-methionine:uroporphyrin-III C-methyltransferase | Sirohydrochlorin + Fe2+ => 2 H+ + Siroheme | cytosol | 4.99.1.4 | - | -
Nicotinate-nucleotide:dimethylbenzimidazole phospho-D-ribosyltransferase | Nicotinate ribonucleotide + Dimethylbenzimidazole => H+ + Niacin + alpha-Ribazole 5'-phosphate | cytosol | 2.4.2.21 | - | -
alpha-ribazole 5-phosphate phosphatase | H2O + alpha-Ribazole 5'-phosphate => Phosphate + alpha-Ribazole | cytosol | 3.1.3.73 | - | -
Adenosylcobalamin 5'-phosphate synthase | alpha-Ribazole + Adenosylcobinamide-GDP => H+ + GMP + Calomide | cytosol | 2.7.8.26 | - | -
ATP:cobinamide Cobeta-adenosyltransferase | ATP + H+ + Cobinamide => Triphosphate + Adenosyl cobinamide | cytosol | 2.5.1.17 | - | -
Adenosyl cobinamide kinase | ATP + Adenosyl cobinamide => ADP + H+ + Adenosyl cobinamide phosphate | cytosol | 2.7.1.156 | - | -
Adenosyl cobinamide phosphate guanyltransferase | GTP + Adenosyl cobinamide phosphate => PPi + H+ + Adenosylcobinamide-GDP | cytosol | 2.7.7.62 | - | -
Fe(II):oxygen oxidoreductase | 2 H2O + 4 fe3 => O2 + 4 H+ + 4 Fe2+ | cytosol | 1.16.3.1 | - | -